Mada106 (Talon-Jost/SynCom): L-alanine biosynthesis I
Organism: an organism or community that the file does not name
4 reactions and 2 genes.

reaction | equation | compartment | EC | gene rule | PMID
L-Leucine:2-oxoglutarate aminotransferase | 2-Oxoglutarate + L-Leucine ⇌ L-Glutamate + 4MOP | cytosol | 2.6.1.42 | gnl_DSMZ_unitig_0_quiver_consensus_936208_937305 | -
L-Valine:2-oxoglutarate aminotransferase | 2-Oxoglutarate + L-Valine ⇌ L-Glutamate + 3-Methyl-2-oxobutanoate | cytosol | 2.6.1.42 | gnl_DSMZ_unitig_0_quiver_consensus_936208_937305 | -
L-Isoleucine:2-oxoglutarate aminotransferase | 2-Oxoglutarate + L-Isoleucine ⇌ L-Glutamate + 3MOP | cytosol | 2.6.1.42 | gnl_DSMZ_unitig_0_quiver_consensus_936208_937305 | -
L-Valine:pyruvate aminotransferase | Pyruvate + L-Valine ⇌ L-Alanine + 3-Methyl-2-oxobutanoate | cytosol | 2.6.1.66 | gnl_DSMZ_unitig_0_quiver_consensus_195977_197143 | -

Genes: gnl_DSMZ_unitig_0_quiver_consensus_936208_937305, gnl_DSMZ_unitig_0_quiver_consensus_195977_197143